Thiamine metabolism in Shewanella loihica (strain ATCC BAA-1088 / PV-4)
Subsystem of Path2Models BMID000000140470, a genome-scale metabolic model of Shewanella loihica (strain ATCC BAA-1088 / PV-4). It holds 12 reactions and 11 genes.
The model assigns no subsystems; reactions are grouped by the KEGG pathway of their KEGG reaction, so a group may be only a fragment of its pathway. Arrows are two-way because the pipeline did not curate directions.

reaction | equation | compartment | EC | gene rule | PMID
MNXR48815_i: L-cysteine:[ThiI] sulfurtransferase | L-cysteine zwitterion + [Enzyme]-cysteine <-> L-alanine zwitterion + [Enzyme]-S-sulfanylcysteine | intracellular | 2.8.1.7 | Shew_0735 or Shew_2317 | -
MNXR17315_i: R07461 | [Enzyme]-S-sulfanylcysteine + C15813 <-> C15814 | intracellular | - | Shew_2766 | -
MNXR55840_i: ATP:4-amino-2-methyl-5-phosphomethylpyrimidine phosphotransferase | 2-Methyl-4-amino-5-hydroxymethylpyrimidine diphosphate + ADP <-> ATP + 4-amino-2-methyl-5-phosphonatomethylpyrimidine(2-) | intracellular | 2.7.4.7 | Shew_2095 or MetaCyc_GHQJ_2172_MONOMER | -
MNXR2985_i: ATP:4-amino-5-hydroxymethyl-2-methylpyrimidine 5-phosphotransferase | H(+) + ADP + 4-amino-2-methyl-5-phosphonatomethylpyrimidine(2-) <-> ATP + 4-amino-5-hydroxymethyl-2-methylpyrimidine | intracellular | 2.7.1.49 | Shew_2095 or MetaCyc_GHQJ_2172_MONOMER | -
MNXR15334_i: R03472 | 4-amino-5-hydroxymethyl-2-methylpyrimidine <-> 5-amino-1-(5-phosphonato-D-ribosyl)imidazol-3-ium | intracellular | - | Shew_2096 | -
MNXR55960_i: 2-methyl-4-amino-5-hydroxymethylpyrimidine-diphosphate:4-methyl-5-(2-phosphoethyl)-thiazole 2-methyl-4-aminopyridine-5-methenyltransferase | H(+) + 2-Methyl-4-amino-5-hydroxymethylpyrimidine diphosphate + 4-methyl-5-(2-phosphonatooxyethyl)thiazole(2-) <-> diphosphate(3-) + thiamine(1+) monophosphate(2-) | intracellular | 2.5.1.3 | Shew_2095 or MetaCyc_GHQJ_2172_MONOMER | -
MNXR17314_i: ATP:[ThiS] adenylyltransferase | diphosphate(3-) + C15813 <-> C15810 + ATP | intracellular | 2.7.7.73 | Shew_2094 | -
MNXR55959_i: ATP:thiamin-phosphate phosphotransferase | ATP + thiamine(1+) monophosphate(2-) <-> ADP + Thiamine diphosphate | intracellular | 2.7.4.16 | Shew_1192 or MetaCyc_GHQJ_1217_MONOMER | -
MNXR55934_i: Thiamin diphosphate phosphohydrolase | H2O + Thiamine diphosphate <-> H(+) + thiamine(1+) monophosphate(2-) + phosphate | intracellular | 3.6.1.15 | Shew_1192 | -
MNXR1819_i: 1-Deoxy-D-xylulose-5-phosphate pyruvate-lyase (carboxylating) | H(+) + pyruvate + D-glyceraldehyde 3-phosphate <-> CO(2) + 1-deoxy-D-xylulose 5-phosphate(2-) | intracellular | 2.2.1.7 | Shew_2771 or MetaCyc_GHQJ_2861_MONOMER | -
MNXR2946_i: ATP:4-methyl-5-(2-hydroxyethyl)-thiazole 2-phosphotransferase | H(+) + ADP + 4-methyl-5-(2-phosphonatooxyethyl)thiazole(2-) <-> ATP + 5-(2-hydroxyethyl)-4-methylthiazole | intracellular | 2.7.1.50 | - | -
MNXR19154_i: 2-(2-carboxy-4-methylthiazol-5-yl)ethyl phosphate isomerase | 2-(2-carboxy-4-methylthiazol-5-yl)ethyl phosphate <-> (R,Z)- 2-(2-carboxy-4-methylthiazol-5(2H)-ylidene)ethyl phosphate | intracellular | 5.3.99.10 | - | -